GCA_000165735.1 (dienerlab/2026_strain_course): L-leucine degradation V (oxidative Stickland reaction)
Organism: an organism or community that the file does not name
3 reactions.

1. L-Leucine:2-oxoglutarate aminotransferase, EC 2.6.1.6, 2.6.1.42
   2-Oxoglutarate + L-Leucine ⇌ L-Glutamate + 4MOP  (cytosol)

2. L-Valine:2-oxoglutarate aminotransferase, EC 2.6.1.6, 2.6.1.42
   2-Oxoglutarate + L-Valine ⇌ L-Glutamate + 3-Methyl-2-oxobutanoate  (cytosol)

3. L-Isoleucine:2-oxoglutarate aminotransferase, EC 2.6.1.6, 2.6.1.42
   2-Oxoglutarate + L-Isoleucine ⇌ L-Glutamate + 3MOP  (cytosol)